# Valine, leucine and isoleucine degradation - Bacillus sp. 1s-1
KEGG pathway bacj00280
Organism: Bacillus sp. 1s-1 (Prokaryotes > Bacteria > Bacilli > Bacillus)
The steps and any description are KEGG's general ones. This genome's genes are matched to them by orthology.
Only part of this genome's gene assignments is listed here.
Class: Metabolism > Amino acid metabolism

Reactions:
* 4-Methyl-2-oxopentanoate + Thiamin diphosphate => 3-Methyl-1-hydroxybutyl-ThPP. 4-Methyl-2-oxopentanoate + Thiamin diphosphate <=> 3-Methyl-1-hydroxybutyl-ThPP + CO2 (R07601, EC 1.2.4.4). Catalysed by 2-oxoisovalerate dehydrogenase E1 component subunit beta: CJO35_12840.
* 3-Methyl-1-hydroxybutyl-ThPP + Enzyme N6-(lipoyl)lysine <=> [Dihydrolipoyllysine-residue (2-methylpropanoyl)transferase] S-(3-methylbutanoyl)dihydrolipoyllysine + Thiamin diphosphate (R07602, EC 1.2.4.4). Catalysed by 2-oxoisovalerate dehydrogenase E1 component subunit beta: CJO35_12840.
* Enzyme N6-(dihydrolipoyl)lysine => Enzyme N6-(lipoyl)lysine. Enzyme N6-(dihydrolipoyl)lysine + NAD+ <=> Enzyme N6-(lipoyl)lysine + NADH + H+ (R07618, EC 1.8.1.4). Catalysed by dihydrolipoyl dehydrogenase: lpdA (CJO35_04320), lpdA (CJO35_08275), lpdA (CJO35_12850).
* 3-Methyl-2-oxobutanoic acid + Thiamin diphosphate => 2-Methyl-1-hydroxypropyl-ThPP. 3-Methyl-2-oxobutanoic acid + Thiamin diphosphate <=> 2-Methyl-1-hydroxypropyl-ThPP + CO2 (R07599, EC 1.2.4.4). Catalysed by 2-oxoisovalerate dehydrogenase E1 component subunit beta: CJO35_12840.
* 2-Methyl-1-hydroxypropyl-ThPP + Enzyme N6-(lipoyl)lysine <=> [Dihydrolipoyllysine-residue (2-methylpropanoyl)transferase] S-(2-methylpropanoyl)dihydrolipoyllysine + Thiamin diphosphate (R07600, EC 1.2.4.4). Catalysed by 2-oxoisovalerate dehydrogenase E1 component subunit beta: CJO35_12840.
* (S)-3-Methyl-2-oxopentanoic acid + Thiamin diphosphate => 2-Methyl-1-hydroxybutyl-ThPP. (S)-3-Methyl-2-oxopentanoic acid + Thiamin diphosphate <=> 2-Methyl-1-hydroxybutyl-ThPP + CO2 (R07603, EC 1.2.4.4). Catalysed by 2-oxoisovalerate dehydrogenase E1 component subunit beta: CJO35_12840.
* Enzyme N6-(lipoyl)lysine + 2-Methyl-1-hydroxybutyl-ThPP => [Dihydrolipoyllysine-residue (2-methylpropanoyl)transferase] S-(2-methylbutanoyl)dihydrolipoyllysine + Thiamin diphosphate. 2-Methyl-1-hydroxybutyl-ThPP + Enzyme N6-(lipoyl)lysine <=> [Dihydrolipoyllysine-residue (2-methylpropanoyl)transferase] S-(2-methylbutanoyl)dihydrolipoyllysine + Thiamin diphosphate (R07604, EC 1.2.4.4). Catalysed by 2-oxoisovalerate dehydrogenase E1 component subunit beta: CJO35_12840.
* 2-Methyl-3-oxopropanoate => Propanoyl-CoA. 2-Methyl-3-oxopropanoate + CoA + NAD+ <=> Propanoyl-CoA + CO2 + NADH + H+ (R00922, EC 1.2.1.27). Catalysed by malonate-semialdehyde dehydrogenase (acetylating) / methylmalonate-semialdehyde dehydrogenase: mmsA (CJO35_10415), mmsA (CJO35_21095).
